Pathway: O-Antigen nucleotide sugar biosynthesis - Pseudarthrobacter sp. L1SW
KEGG pathway psls00541
Organism: Pseudarthrobacter sp. L1SW (Prokaryotes > Bacteria > Actinomycetota > Pseudarthrobacter)
The steps and any description are KEGG's general ones. This genome's genes are matched to them by orthology.
Only part of this genome's gene assignments is listed here.
Class: Metabolism > Glycan biosynthesis and metabolism

dTDP-L-Rha biosynthesis, Glc-1P => dTDP-L-Rha (module M00793, complete in this genome):
Step 1: D-Glucose 1-phosphate => dTDP-glucose. dTTP + D-Glucose 1-phosphate <=> Diphosphate + dTDP-glucose (R02328, EC 2.7.7.24). Catalysed by glucose-1-phosphate thymidylyltransferase: rfbA (KTR40_12085).
Step 2: dTDP-glucose => dTDP-4-oxo-6-deoxy-D-glucose. dTDP-glucose <=> dTDP-4-oxo-6-deoxy-D-glucose + H2O (R06513, EC 4.2.1.46). Catalysed by dTDP-glucose 4,6-dehydratase: rfbB (KTR40_12055).
Step 3: dTDP-4-oxo-6-deoxy-D-glucose <=> dTDP-4-dehydro-beta-L-rhamnose (R06514, EC 5.1.3.13). Catalysed by dTDP-4-dehydrorhamnose 3,5-epimerase/reductase: KTR40_12050.
Step 4: dTDP-4-dehydro-beta-L-rhamnose => dTDP-L-rhamnose. dTDP-L-rhamnose + NADP+ <=> dTDP-4-dehydro-beta-L-rhamnose + NADPH + H+ (R02777, EC 1.1.1.133). Catalysed by dTDP-4-dehydrorhamnose 3,5-epimerase/reductase: KTR40_12050.

GDP-L-Fuc biosynthesis, GDP-Man => GDP-L-Fuc (module M01016, complete in this genome):
Step 1: GDP-mannose => GDP-4-dehydro-6-deoxy-D-mannose. GDP-mannose <=> GDP-4-dehydro-6-deoxy-D-mannose + H2O (R00888, EC 4.2.1.47). Catalysed by GDPmannose 4,6-dehydratase: gmd (KTR40_14490).
Step 2: GDP-4-dehydro-6-deoxy-D-mannose => GDP-L-fucose. GDP-L-fucose + NADP+ <=> GDP-4-dehydro-6-deoxy-D-mannose + NADPH + H+ (R05692, EC 1.1.1.271). Catalysed by GDP-L-fucose synthase: KTR40_14495.

ADP-LDmanHep biosynthesis, sedoheptulose-7P => ADP-LDmanHep (module M00064, partly present):
Step 1: Sedoheptulose 7-phosphate <=> D-glycero-beta-D-manno-Heptose 7-phosphate (R05645, EC 5.3.1.28). Catalysed by D-sedoheptulose 7-phosphate isomerase: KTR40_02310.
Step 2: D-glycero-beta-D-manno-Heptose 7-phosphate => D-glycero-beta-D-manno-Heptose 1,7-bisphosphate. ATP + D-glycero-beta-D-manno-Heptose 7-phosphate <=> ADP + D-glycero-beta-D-manno-Heptose 1,7-bisphosphate (R05646, EC 2.7.1.167). Catalysed by D-beta-D-heptose 7-phosphate kinase / D-beta-D-heptose 1-phosphate adenosyltransferase: KTR40_02315, rfaE2 (KTR40_02330).
Step 3: D-glycero-beta-D-manno-Heptose 1,7-bisphosphate => D-glycero-beta-D-manno-Heptose 1-phosphate. D-glycero-beta-D-manno-Heptose 1,7-bisphosphate + H2O <=> D-glycero-beta-D-manno-Heptose 1-phosphate + Orthophosphate (R05647, EC 3.1.3.82). Catalysed by D-glycero-D-manno-heptose 1,7-bisphosphate phosphatase: KTR40_02290.
Step 4: D-glycero-beta-D-manno-Heptose 1-phosphate => ADP-D-glycero-beta-D-manno-heptose. ATP + D-glycero-beta-D-manno-Heptose 1-phosphate <=> Diphosphate + ADP-D-glycero-beta-D-manno-heptose (R05644, EC 2.7.7.70). Catalysed by D-beta-D-heptose 7-phosphate kinase / D-beta-D-heptose 1-phosphate adenosyltransferase: KTR40_02315, rfaE2.
Step 5: ADP-D-glycero-beta-D-manno-heptose => ADP-L-glycero-beta-D-manno-heptose. Reaction R05176.

GDP-DDmanHep biosynthesis, sedoheptulose-7P => GDP-DDmanHep (module M01028, partly present):
Step 1: Sedoheptulose 7-phosphate <=> D-glycero-alpha-D-manno-Heptose 7-phosphate (R09769, EC 5.3.1.28). Catalysed by D-sedoheptulose 7-phosphate isomerase: KTR40_02310.
Step 2: D-glycero-alpha-D-manno-Heptose 7-phosphate => D-glycero-alpha-D-manno-Heptose 1,7-bisphosphate. Reaction R09770.
Step 3: D-glycero-alpha-D-manno-Heptose 1,7-bisphosphate => D-glycero-alpha-D-manno-Heptose 1-phosphate. D-glycero-alpha-D-manno-Heptose 1,7-bisphosphate + H2O <=> D-glycero-alpha-D-manno-Heptose 1-phosphate + Orthophosphate (R09771, EC 3.1.3.83). Catalysed by D-glycero-D-manno-heptose 1,7-bisphosphate phosphatase: KTR40_02290.
Step 4: D-glycero-alpha-D-manno-Heptose 1-phosphate => GDP-D-glycero-alpha-D-manno-heptose. Reaction R09772.

Further reactions:
UDP-glucose => UDP-glucuronate. UDP-glucose + H2O + 2 NAD+ <=> UDP-glucuronate + 2 NADH + 2 H+ (R00286, EC 1.1.1.22). Catalysed by UDPglucose 6-dehydrogenase: KTR40_05295, KTR40_14505.
D-Mannose 1-phosphate <=> GDP-mannose. GTP + D-Mannose 1-phosphate <=> Diphosphate + GDP-mannose (R00885, EC 2.7.7.13). Catalysed by mannose-1-phosphate guanylyltransferase: KTR40_05540.
D-Glucose 1-phosphate <=> UDP-glucose. UTP + D-Glucose 1-phosphate <=> Diphosphate + UDP-glucose (R00289, EC 2.7.7.9). Catalysed by UTP--glucose-1-phosphate uridylyltransferase: galU (KTR40_12835), galU (KTR40_14525).
N-Acetyl-alpha-D-glucosamine 1-phosphate => UDP-N-acetyl-alpha-D-glucosamine. UTP + N-Acetyl-alpha-D-glucosamine 1-phosphate <=> Diphosphate + UDP-N-acetyl-alpha-D-glucosamine (R00416, EC 2.7.7.23). Catalysed by bifunctional UDP-N-acetylglucosamine pyrophosphorylase / glucosamine-1-phosphate N-acetyltransferase: glmU (KTR40_05950).

Modules complete in this genome:
dTDP-L-Rha biosynthesis, Glc-1P => dTDP-L-Rha (M00793)
GDP-L-Fuc biosynthesis, GDP-Man => GDP-L-Fuc (M01016)
